One subsystem of AL3-h (cdanielmachado/yeast_36_strains), a genome-scale metabolic model of Saccharomyces cerevisiae S288C: 19 reactions and 14 genes.
The model file names no subsystems; reactions are grouped by the subsystem or pathway that their identifiers have in BiGG, VMH, KEGG or MetaCyc, so a group may be only a fragment of its pathway.

- L 2 Aminoadipate + ATP + H+ + NADPH → L 2 Aminoadipate 6 semialdehyde + AMP + NADP+ + Diphosphate in the cytosol. L aminoadipate semialdehyde dehydrogenase  NADPH (EC 1.2.1.95, 1.2.1.), encoded by LYS2 [YBR115C] and LYS5 [YGL154C].
- L 2 Aminoadipate 6 semialdehyde + L-Glutamate + H+ + NADPH ⇌ H2O + NADP+ + L Saccharopine in the cytosol. Saccharopine dehydrogenase  NADP  L glutamate forming (EC 1.5.1.10, 1.5.1.9), encoded by LYS9 [YNR050C].
- H2O + NAD+ + L Saccharopine ⇌ 2-Oxoglutarate + H+ + L-Lysine + NADH in the cytosol. Saccharopine dehydrogenase  NAD  L lysine forming (EC 1.5.1.7), encoded by LYS1 [YIR034C].
- L 2 Aminoadipate + ATP + H+ + NADH → L 2 Aminoadipate 6 semialdehyde + AMP + NAD+ + Diphosphate in the cytosol. L aminoadipate semialdehyde dehydrogenase  NADH (EC 1.2.1.31), encoded by LYS2 [YBR115C] and LYS5 [YGL154C].
- L-Aspartate + ATP → 4-Phospho-L-aspartate + ADP in the cytosol. Aspartate kinase (EC 2.7.2.4), encoded by HOM3 [YER052C].
- 4-Phospho-L-aspartate + H+ + NADPH → L-Aspartate 4-semialdehyde + NADP+ + Phosphate in the cytosol. Aspartate-semialdehyde dehydrogenase (EC 1.2.1.11), encoded by HOM2 [YDR158W].
- L-Aspartate 4-semialdehyde + H+ + NADPH → L-Homoserine + NADP+ in the cytosol. Homoserine dehydrogenase (NADPH) (EC 1.1.1.3), encoded by HOM6 [YJR139C].
- ATP + L-Homoserine → ADP + H+ + O-Phospho-L-homoserine in the cytosol. Homoserine kinase (EC 2.7.1.39), encoded by THR1 [YHR025W].
- H2O + O-Phospho-L-homoserine → Phosphate + L-Threonine in the cytosol. Threonine synthase (EC 4.2.3.1), encoded by THR4 [YCR053W].
- L-Threonine → Acetaldehyde + Glycine in the cytosol. Threonine aldolase (EC 4.1.2.48, 4.1.2.5), encoded by GLY1 [YEL046C].
- L-Allo-threonine + NADP+ ⇌ L-2-Amino-3-oxobutanoate + H+ + NADPH in the cytosol. L-allo-threonine dehydrogenase (EC 1.1.1.381), encoded by ORA1 [YMR226C].
- L-2-Amino-3-oxobutanoate + H+ → Aminoacetone + CO2 in the cytosol. L-2-amino-3-oxobutanoate decarboxylation (spontaneous) (EC 1.1.1.381), no gene assigned.
- 2 Hydroxybutane 1 2 4 tricarboxylate ⇌ But 1 ene 1 2 4 tricarboxylate + H2O in the mitochondria. 2 methylcitrate dehydratase  mitochondrial, no gene assigned.
- But 1 ene 1 2 4 tricarboxylate + H2O ⇌ Homoisocitrate in the mitochondria. Homoacontinate hydratase  mitochondrial (EC 4.2.1.114, 4.2.1.36), encoded by LYS4 [YDR234W].
- Homoisocitrate + NAD+ ⇌ H+ + NADH + Oxaloglutarate in the mitochondria. Homoisocitrate dehydrogenase (EC 1.1.1.155, 1.1.1.286, 1.1.1.87), encoded by LYS12 [YIL094C].
- H+ + Oxaloglutarate ⇌ 2 Oxoadipate + CO2 in the mitochondria. Non enzymatic reaction (EC 1.1.1.286, 1.1.1.87), no gene assigned.
- L-Allo-threonine → Acetaldehyde + Glycine in the cytosol. L-allo-Threonine Aldolase, encoded by GLY1 [YEL046C].
- L-Threonine → 2-Oxobutanoate + Ammonium in the mitochondria. L threonine deaminase  mitochondrial (EC 4.3.1.19), encoded by ILV1 [YER086W].
- 2-Oxobutanoate + CoA + NAD+ → CO2 + NADH + Propanoyl-CoA in the mitochondria. 2 Oxobutanoate dehydrogenase, no gene assigned.

Genes: LYS2, LYS5, HOM2, HOM3, ORA1, LYS4, LYS12, HOM6, THR1, LYS9, LYS1, GLY1, ILV1, THR4

Subsystem: Threonine and Lysine Metabolism